Microcystis_aeruginosa_PCC_9432_net_KBase_model (jackmeersman/ComputationalBiologyResearch): Biotin metabolism
Organism: Microcystis aeruginosa PCC 9432
4 reactions and 3 genes.
The model file names no subsystems; reactions are grouped by the subsystem or pathway that their identifiers have in BiGG, VMH, KEGG or MetaCyc, so a group may be only a fragment of its pathway.

reaction | equation | compartment | EC | gene rule | PMID
rxn06864_c0: Biotinyl-5'-AMP:apo-[carboxylase] ligase (AMP-forming) | Biotinyl-5-AMP + Apo-[carboxylase] <-> AMP + H+ + Holo-[carboxylase] | cytosol_0 | 6.3.4.10, 6.3.4.11, 6.3.4.15 | kb|g.24951.CDS.382 | -
rxn00792_c0: Biotin:CoA ligase (AMP-forming) | PPi + Biotinyl-5-AMP -> ATP + BIOT | cytosol_0 | 6.2.1.11, 6.3.4.10, 6.3.4.11 | kb|g.24951.CDS.382 | -
rxn02277_c0: 7,8-Diaminononanoate:carbon-dioxide cyclo-ligase | ATP + CO2 + 7-8-Diaminononanoate -> ADP + Phosphate + 3 H+ + Dethiobiotin | cytosol_0 | 6.3.3.3 | kb|g.24951.CDS.513 | -
rxn02297_c0: 6 Carboxyhexanoyl CoA L alanine C carboxyhexanoyltransferase decarboxylating | L-Alanine + H+ + Pimeloyl-CoA -> CoA + CO2 + 8-Amino-7-oxononanoate | cytosol_0 | 2.3.1.47 | kb|g.24951.CDS.3495 | -

Genes: kb|g.24951.CDS.382, kb|g.24951.CDS.513, kb|g.24951.CDS.3495